# Aminobenzoate degradation - Rhizobium sp. S41
KEGG pathway rhv00627
Organism: Rhizobium sp. S41 (Prokaryotes > Bacteria > Alphaproteobacteria > Rhizobium)
Derived from the reference map by orthology, which does not show that the pathway is active here.
Class: Metabolism > Xenobiotics biodegradation and metabolism

[Reactions]
  Phenol => 4-Hydroxybenzoate. 4-Hydroxybenzoate <=> Phenol + CO2 (R01238, EC 4.1.1.61). Catalysed by flavin prenyltransferase: BA939_19710.
  Crotonoyl-CoA => (S)-3-Hydroxybutanoyl-CoA. (S)-3-Hydroxybutanoyl-CoA <=> Crotonoyl-CoA + H2O (R03026, EC 4.2.1.17). Catalysed by enoyl-CoA hydratase: BA939_10290.
  Benzamide => Benzoate. Benzamide + H2O <=> Benzoate + Ammonia (R05590, EC 3.5.1.4). Catalysed by amidase: BA939_21295.
